Biosynthesis of secondary metabolites - Corynebacterium coyleae (part 1 of 2)
KEGG pathway ccoy01110
Organism: Corynebacterium coyleae (Prokaryotes > Bacteria > Actinomycetota > Corynebacterium)
Derived from the reference map by orthology, which does not show that the pathway is active here.
Class: Pathway map

[Valine/isoleucine biosynthesis, pyruvate => valine / 2-oxobutanoate => isoleucine (module M00019, complete in this genome)]
1) Pyruvate <=> (S)-2-Acetolactate. (S)-2-Acetolactate + CO2 <=> 2 Pyruvate (R00226, EC 2.2.1.6). Catalysed by acetolactate synthase I/II/III large subunit: ilvB (CCOY_05665); acetolactate synthase I/III small subunit: ilvH (CCOY_05670).
2) (S)-2-Acetolactate <=> 3-Hydroxy-3-methyl-2-oxobutanoic acid (R05071, EC 1.1.1.86). Catalysed by ketol-acid reductoisomerase: ilvC (CCOY_05675).
3) 3-Hydroxy-3-methyl-2-oxobutanoic acid <=> (R)-2,3-Dihydroxy-3-methylbutanoate. (R)-2,3-Dihydroxy-3-methylbutanoate + NADP+ <=> 3-Hydroxy-3-methyl-2-oxobutanoic acid + NADPH + H+ (R04440, EC 1.1.1.86). Catalysed by ketol-acid reductoisomerase: ilvC.
- Alternative to steps 2-3: (S)-2-Acetolactate => (R)-2,3-Dihydroxy-3-methylbutanoate. (R)-2,3-Dihydroxy-3-methylbutanoate + NADP+ <=> (S)-2-Acetolactate + NADPH + H+ (R04439, EC 1.1.1.86). Catalysed by ketol-acid reductoisomerase: ilvC.
4) (R)-2,3-Dihydroxy-3-methylbutanoate <=> 3-Methyl-2-oxobutanoic acid. (R)-2,3-Dihydroxy-3-methylbutanoate <=> 3-Methyl-2-oxobutanoic acid + H2O (R04441, EC 4.2.1.9). Catalysed by dihydroxy-acid dehydratase: ilvD (CCOY_05655).
5) 3-Methyl-2-oxobutanoic acid <=> L-Valine. L-Valine + 2-Oxoglutarate <=> 3-Methyl-2-oxobutanoic acid + L-Glutamate (R01214, EC 2.6.1.42). Catalysed by branched-chain amino acid aminotransferase: ilvE1 (CCOY_08385).
6) New starting compound: 2-Oxobutanoate <=> (S)-2-Aceto-2-hydroxybutanoate. Pyruvate + 2-Oxobutanoate <=> (S)-2-Aceto-2-hydroxybutanoate + CO2 (R08648, EC 2.2.1.6). Catalysed by acetolactate synthase I/II/III large subunit: ilvB; acetolactate synthase I/III small subunit: ilvH.
7) (S)-2-Aceto-2-hydroxybutanoate <=> (R)-3-Hydroxy-3-methyl-2-oxopentanoate (R05069, EC 1.1.1.86). Catalysed by ketol-acid reductoisomerase: ilvC.
8) (R)-3-Hydroxy-3-methyl-2-oxopentanoate <=> (R)-2,3-Dihydroxy-3-methylpentanoate. (R)-2,3-Dihydroxy-3-methylpentanoate + NADP+ <=> (R)-3-Hydroxy-3-methyl-2-oxopentanoate + NADPH + H+ (R05068, EC 1.1.1.86). Catalysed by ketol-acid reductoisomerase: ilvC.
9) (R)-2,3-Dihydroxy-3-methylpentanoate <=> (S)-3-Methyl-2-oxopentanoic acid. (R)-2,3-Dihydroxy-3-methylpentanoate <=> (S)-3-Methyl-2-oxopentanoic acid + H2O (R05070, EC 4.2.1.9). Catalysed by dihydroxy-acid dehydratase: ilvD.
10) (S)-3-Methyl-2-oxopentanoic acid <=> L-Isoleucine. L-Isoleucine + 2-Oxoglutarate <=> (S)-3-Methyl-2-oxopentanoic acid + L-Glutamate (R02199, EC 2.6.1.42). Catalysed by branched-chain amino acid aminotransferase: ilvE1.

[Tryptophan biosynthesis, chorismate => tryptophan (module M00023, complete in this genome)]
1) Chorismate <=> Anthranilate. Chorismate + Ammonia <=> Anthranilate + Pyruvate + H2O (R00985, EC 4.1.3.27). Catalysed by anthranilate synthase component I: trpE (CCOY_11965); anthranilate synthase component II: trpG (CCOY_11970). Alternatively: Chorismate + L-Glutamine <=> Anthranilate + Pyruvate + L-Glutamate (R00986, EC 4.1.3.27). Catalysed by anthranilate synthase component I: trpE; anthranilate synthase component II: trpG.
2) Anthranilate <=> N-(5-Phospho-D-ribosyl)anthranilate. N-(5-Phospho-D-ribosyl)anthranilate + Diphosphate <=> Anthranilate + 5-Phospho-alpha-D-ribose 1-diphosphate (R01073, EC 2.4.2.18). Catalysed by anthranilate phosphoribosyltransferase: trpD (CCOY_11975).
3) N-(5-Phospho-D-ribosyl)anthranilate <=> 1-(2-Carboxyphenylamino)-1-deoxy-D-ribulose 5-phosphate (R03509, EC 5.3.1.24). Catalysed by indole-3-glycerol phosphate synthase / phosphoribosylanthranilate isomerase: trpC2 (CCOY_11980).
4) 1-(2-Carboxyphenylamino)-1-deoxy-D-ribulose 5-phosphate <=> Indoleglycerol phosphate. 1-(2-Carboxyphenylamino)-1-deoxy-D-ribulose 5-phosphate <=> Indoleglycerol phosphate + CO2 + H2O (R03508, EC 4.1.1.48). Catalysed by indole-3-glycerol phosphate synthase: trpC1 (CCOY_08000); indole-3-glycerol phosphate synthase / phosphoribosylanthranilate isomerase: trpC2.
5) Indoleglycerol phosphate <=> L-Tryptophan. L-Serine + Indoleglycerol phosphate <=> L-Tryptophan + D-Glyceraldehyde 3-phosphate + H2O (R02722, EC 4.2.1.20). Catalysed by tryptophan synthase alpha chain: trpA (CCOY_11990); tryptophan synthase beta chain: trpB (CCOY_11985).

[Threonine biosynthesis, aspartate => homoserine => threonine (module M00018, complete in this genome)]
1) L-Aspartate <=> 4-Phospho-L-aspartate. ATP + L-Aspartate <=> ADP + 4-Phospho-L-aspartate (R00480, EC 2.7.2.4). Catalysed by aspartate kinase: lysC (CCOY_00710).
2) 4-Phospho-L-aspartate <=> L-Aspartate 4-semialdehyde. L-Aspartate 4-semialdehyde + Orthophosphate + NADP+ <=> 4-Phospho-L-aspartate + NADPH + H+ (R02291, EC 1.2.1.11). Catalysed by aspartate-semialdehyde dehydrogenase: asd (CCOY_00715).
3) L-Aspartate 4-semialdehyde <=> L-Homoserine. L-Homoserine + NAD+ <=> L-Aspartate 4-semialdehyde + NADH + H+ (R01773, EC 1.1.1.3). Catalysed by homoserine dehydrogenase: hom (CCOY_05340). Alternatively: L-Homoserine + NADP+ <=> L-Aspartate 4-semialdehyde + NADPH + H+ (R01775, EC 1.1.1.3). Catalysed by homoserine dehydrogenase: hom.
4) L-Homoserine <=> O-Phospho-L-homoserine. ATP + L-Homoserine <=> ADP + O-Phospho-L-homoserine (R01771, EC 2.7.1.39). Catalysed by homoserine kinase: thrB (CCOY_05345).
5) O-Phospho-L-homoserine <=> L-Threonine. O-Phospho-L-homoserine + H2O <=> L-Threonine + Orthophosphate (R01466, EC 4.2.3.1). Catalysed by threonine synthase: thrC (CCOY_08485).

[Leucine biosynthesis, 2-oxoisovalerate => 2-oxoisocaproate (module M00432, complete in this genome)]
1) 3-Methyl-2-oxobutanoic acid + Acetyl-CoA <=> alpha-Isopropylmalate. alpha-Isopropylmalate + CoA <=> Acetyl-CoA + 3-Methyl-2-oxobutanoic acid + H2O (R01213, EC 2.3.3.13). Catalysed by 2-isopropylmalate synthase: leuA (CCOY_00700).
2) alpha-Isopropylmalate <=> (2R,3S)-3-Isopropylmalate. alpha-Isopropylmalate <=> 2-Isopropylmaleate + H2O (R03968, EC 4.2.1.33). Catalysed by 3-isopropylmalate/(R)-2-methylmalate dehydratase large subunit: leuC (CCOY_05810); 3-isopropylmalate/(R)-2-methylmalate dehydratase small subunit: leuD (CCOY_05815). Then: (2R,3S)-3-Isopropylmalate <=> 2-Isopropylmaleate + H2O (R04001, EC 4.2.1.33). Catalysed by 3-isopropylmalate/(R)-2-methylmalate dehydratase large subunit: leuC; 3-isopropylmalate/(R)-2-methylmalate dehydratase small subunit: leuD.
3) (2R,3S)-3-Isopropylmalate => 4-Methyl-2-oxopentanoate. (2R,3S)-3-Isopropylmalate + NAD+ <=> (2S)-2-Isopropyl-3-oxosuccinate + NADH + H+ (R04426, EC 1.1.1.85). Catalysed by 3-isopropylmalate dehydrogenase: leuB (CCOY_05700). Then: 4-Methyl-2-oxopentanoate + CO2 <=> (2S)-2-Isopropyl-3-oxosuccinate (R01652). Non-enzymatic.

[dTDP-L-Rha biosynthesis, Glc-1P => dTDP-L-Rha (module M00793, complete in this genome)]
1) D-Glucose 1-phosphate <=> dTDP-glucose. dTTP + D-Glucose 1-phosphate <=> Diphosphate + dTDP-glucose (R02328, EC 2.7.7.24). Catalysed by glucose-1-phosphate thymidylyltransferase: rmlA1 (CCOY_01005).
2) dTDP-glucose <=> dTDP-4-oxo-6-deoxy-D-glucose. dTDP-glucose <=> dTDP-4-oxo-6-deoxy-D-glucose + H2O (R06513, EC 4.2.1.46). Catalysed by dTDP-glucose 4,6-dehydratase: rmlB (CCOY_01030).
3) dTDP-4-oxo-6-deoxy-D-glucose <=> dTDP-4-dehydro-beta-L-rhamnose (R06514, EC 5.1.3.13). Catalysed by dTDP-4-dehydrorhamnose 3,5-epimerase/reductase: rfbC (CCOY_01025).
4) dTDP-4-dehydro-beta-L-rhamnose <=> dTDP-L-rhamnose. dTDP-L-rhamnose + NADP+ <=> dTDP-4-dehydro-beta-L-rhamnose + NADPH + H+ (R02777, EC 1.1.1.133). Catalysed by dTDP-4-dehydrorhamnose 3,5-epimerase/reductase: rfbC.

[Cysteine biosynthesis, serine => cysteine (module M00021, complete in this genome)]
1) L-Serine <=> O-Acetyl-L-serine. L-Serine + Acetyl-CoA <=> O-Acetyl-L-serine + CoA (R00586, EC 2.3.1.30). Catalysed by serine O-acetyltransferase: cysE (CCOY_09905).
2) O-Acetyl-L-serine + Hydrogen sulfide <=> L-Cysteine. O-Acetyl-L-serine + Hydrogen sulfide <=> L-Cysteine + Acetate (R00897, EC 2.5.1.47). Catalysed by cysteine synthase: cysK1 (CCOY_09900).

[Heme biosynthesis, plants and bacteria, glutamate => heme (module M00121, partly present)]
1) L-Glutamate <=> L-Glutamyl-tRNA(Glu). tRNA(Glu) + L-Glutamate + ATP <=> L-Glutamyl-tRNA(Glu) + Diphosphate + AMP (R05578, EC 6.1.1.17). Catalysed by glutamyl-tRNA synthetase: gltX1 (CCOY_00610), gltX2 (CCOY_05735).
2) L-Glutamyl-tRNA(Glu) <=> (S)-4-Amino-5-oxopentanoate. L-Glutamyl-tRNA(Glu) + NADPH + H+ <=> (S)-4-Amino-5-oxopentanoate + tRNA(Glu) + NADP+ (R04109, EC 1.2.1.70). Catalysed by glutamyl-tRNA reductase: hemA (CCOY_01245).
3) (S)-4-Amino-5-oxopentanoate <=> 5-Aminolevulinate. 5-Aminolevulinate <=> (S)-4-Amino-5-oxopentanoate (R02272, EC 5.4.3.8). Catalysed by glutamate-1-semialdehyde 2,1-aminomutase: hemL2 (CCOY_01310).
4) 5-Aminolevulinate <=> Porphobilinogen. 2 5-Aminolevulinate <=> Porphobilinogen + 2 H2O (R00036, EC 4.2.1.24). Catalysed by porphobilinogen synthase: hemB (CCOY_01260).
5) Porphobilinogen <=> Hydroxymethylbilane. 4 Porphobilinogen + H2O <=> Hydroxymethylbilane + 4 Ammonia (R00084, EC 2.5.1.61). Catalysed by hydroxymethylbilane synthase: hemC (CCOY_01250).
6) Hydroxymethylbilane <=> Uroporphyrinogen III. Hydroxymethylbilane <=> Uroporphyrinogen III + H2O (R03165, EC 4.2.1.75). Catalysed by uroporphyrinogen III methyltransferase / synthase: cysG (CCOY_01255).
7) Uroporphyrinogen III <=> Coproporphyrinogen III. Uroporphyrinogen III <=> Coproporphyrinogen III + 4 CO2 (R03197, EC 4.1.1.37). Catalysed by uroporphyrinogen decarboxylase: hemE (CCOY_01280).
8) Coproporphyrinogen III <=> Protoporphyrinogen IX. Reaction R03220 or R06895. No gene is listed for this step.
9) Protoporphyrinogen IX <=> Protoporphyrin. Protoporphyrinogen IX + 3 Oxygen <=> Protoporphyrin + 3 Hydrogen peroxide (R03222, EC 1.3.3.4). Catalysed by protoporphyrinogen/coproporphyrinogen III oxidase: hemY (CCOY_01285).
10) Protoporphyrin <=> Heme. Protoporphyrin + Fe2+ <=> Heme + 2 H+ (R00310, EC 4.98.1.1). Catalysed by protoporphyrin/coproporphyrin ferrochelatase: hemH (CCOY_06575).

[Riboflavin biosynthesis, plants and bacteria, GTP => riboflavin/FMN/FAD (module M00125, partly present)]
1) GTP <=> 2,5-Diamino-6-(5-phospho-D-ribosylamino)pyrimidin-4(3H)-one. GTP + 4 H2O <=> Formate + 2,5-Diamino-6-(5-phospho-D-ribosylamino)pyrimidin-4(3H)-one + 2 Orthophosphate (R00425, EC 3.5.4.25). Catalysed by 3,4-dihydroxy 2-butanone 4-phosphate synthase / GTP cyclohydrolase II: ribBA (CCOY_06800).
2) 2,5-Diamino-6-(5-phospho-D-ribosylamino)pyrimidin-4(3H)-one <=> 5-Amino-6-(5'-phosphoribosylamino)uracil. 2,5-Diamino-6-(5-phospho-D-ribosylamino)pyrimidin-4(3H)-one + H2O <=> 5-Amino-6-(5'-phosphoribosylamino)uracil + Ammonia (R03459, EC 3.5.4.26). Catalysed by diaminohydroxyphosphoribosylaminopyrimidine deaminase / 5-amino-6-(5-phosphoribosylamino)uracil reductase: ribD (CCOY_06810).
3) 5-Amino-6-(5'-phosphoribosylamino)uracil <=> 5-Amino-6-(5'-phospho-D-ribitylamino)uracil. 5-Amino-6-(5'-phospho-D-ribitylamino)uracil + NADP+ <=> 5-Amino-6-(5'-phosphoribosylamino)uracil + NADPH + H+ (R03458, EC 1.1.1.193). Catalysed by diaminohydroxyphosphoribosylaminopyrimidine deaminase / 5-amino-6-(5-phosphoribosylamino)uracil reductase: ribD.
4) 5-Amino-6-(5'-phospho-D-ribitylamino)uracil <=> 5-Amino-6-(1-D-ribitylamino)uracil. Reaction R07280. No gene is listed for this step.
5) New starting compound: D-Ribulose 5-phosphate <=> L-3,4-Dihydroxybutan-2-one 4-phosphate. D-Ribulose 5-phosphate <=> L-3,4-Dihydroxybutan-2-one 4-phosphate + Formate (R07281, EC 4.1.99.12). Catalysed by 3,4-dihydroxy 2-butanone 4-phosphate synthase / GTP cyclohydrolase II: ribBA.
6) 5-Amino-6-(1-D-ribitylamino)uracil + L-3,4-Dihydroxybutan-2-one 4-phosphate <=> 6,7-Dimethyl-8-(D-ribityl)lumazine. 5-Amino-6-(1-D-ribitylamino)uracil + L-3,4-Dihydroxybutan-2-one 4-phosphate <=> 6,7-Dimethyl-8-(D-ribityl)lumazine + 2 H2O + Orthophosphate (R04457, EC 2.5.1.78). Catalysed by 6,7-dimethyl-8-ribityllumazine synthase: ribH (CCOY_06795).
7) 6,7-Dimethyl-8-(D-ribityl)lumazine <=> Riboflavin. 2 6,7-Dimethyl-8-(D-ribityl)lumazine <=> Riboflavin + 5-Amino-6-(1-D-ribitylamino)uracil (R00066, EC 2.5.1.9). Catalysed by riboflavin synthase: ribE (CCOY_06805).
8) Riboflavin <=> FMN. ATP + Riboflavin <=> ADP + FMN (R00549, EC 2.7.1.26). Catalysed by riboflavin kinase / FMN adenylyltransferase: ribF (CCOY_07595).
9) FMN <=> FAD. ATP + FMN <=> Diphosphate + FAD (R00161, EC 2.7.7.2). Catalysed by riboflavin kinase / FMN adenylyltransferase: ribF.

[C5 isoprenoid biosynthesis, non-mevalonate pathway (module M00096, partly present)]
1) D-Glyceraldehyde 3-phosphate + Pyruvate <=> 1-Deoxy-D-xylulose 5-phosphate. Pyruvate + D-Glyceraldehyde 3-phosphate <=> 1-Deoxy-D-xylulose 5-phosphate + CO2 (R05636, EC 2.2.1.7). Catalysed by 1-deoxy-D-xylulose-5-phosphate synthase: dxs (CCOY_07205).
2) 1-Deoxy-D-xylulose 5-phosphate <=> 2-C-Methyl-D-erythritol 4-phosphate. 2-C-Methyl-D-erythritol 4-phosphate + NADP+ <=> 1-Deoxy-D-xylulose 5-phosphate + NADPH + H+ (R05688, EC 1.1.1.267). Catalysed by 1-deoxy-D-xylulose-5-phosphate reductoisomerase: dxr (CCOY_07760).
3) 2-C-Methyl-D-erythritol 4-phosphate <=> 4-(Cytidine 5'-diphospho)-2-C-methyl-D-erythritol. 2-C-Methyl-D-erythritol 4-phosphate + CTP <=> 4-(Cytidine 5'-diphospho)-2-C-methyl-D-erythritol + Diphosphate (R05633, EC 2.7.7.60). Catalysed by 2-C-methyl-D-erythritol 4-phosphate cytidylyltransferase: ispD (CCOY_10185).
4) 4-(Cytidine 5'-diphospho)-2-C-methyl-D-erythritol <=> 2-Phospho-4-(cytidine 5'-diphospho)-2-C-methyl-D-erythritol. 4-(Cytidine 5'-diphospho)-2-C-methyl-D-erythritol + ATP <=> 2-Phospho-4-(cytidine 5'-diphospho)-2-C-methyl-D-erythritol + ADP (R05634, EC 2.7.1.148). Catalysed by 4-diphosphocytidyl-2-C-methyl-D-erythritol kinase: ispE (CCOY_04190).
5) 2-Phospho-4-(cytidine 5'-diphospho)-2-C-methyl-D-erythritol <=> 2-C-Methyl-D-erythritol 2,4-cyclodiphosphate. 2-Phospho-4-(cytidine 5'-diphospho)-2-C-methyl-D-erythritol <=> 2-C-Methyl-D-erythritol 2,4-cyclodiphosphate + CMP (R05637, EC 4.6.1.12). Catalysed by 2-C-methyl-D-erythritol 2,4-cyclodiphosphate synthase: ispF (CCOY_10175).
6) 2-C-Methyl-D-erythritol 2,4-cyclodiphosphate <=> 1-Hydroxy-2-methyl-2-butenyl 4-diphosphate. 2-C-Methyl-D-erythritol 2,4-cyclodiphosphate + 2 Reduced ferredoxin <=> 1-Hydroxy-2-methyl-2-butenyl 4-diphosphate + H2O + 2 Oxidized ferredoxin (R08689, EC 1.17.7.1). Catalysed by (E)-4-hydroxy-3-methylbut-2-enyl-diphosphate synthase: ispG (CCOY_07750). Alternatively: 1-Hydroxy-2-methyl-2-butenyl 4-diphosphate + H2O + Oxidized flavodoxin <=> 2-C-Methyl-D-erythritol 2,4-cyclodiphosphate + Reduced flavodoxin (R10859, EC 1.17.7.3). Catalysed by (E)-4-hydroxy-3-methylbut-2-enyl-diphosphate synthase: ispG.
7) 1-Hydroxy-2-methyl-2-butenyl 4-diphosphate <=> Isopentenyl diphosphate. 1-Hydroxy-2-methyl-2-butenyl 4-diphosphate + 2 Reduced ferredoxin + 2 H+ <=> Isopentenyl diphosphate + 2 Oxidized ferredoxin + H2O (R05884, EC 1.17.7.4). Catalysed by 4-hydroxy-3-methylbut-2-en-1-yl diphosphate reductase: ispH (CCOY_04605).
8) Isopentenyl diphosphate <=> Dimethylallyl diphosphate. Reaction R01123. No gene is listed for this step.

[Lysine biosynthesis, DAP aminotransferase pathway, aspartate => lysine (module M00527, partly present)]
1) L-Aspartate <=> 4-Phospho-L-aspartate. Reaction R00480 (lysC), as in step 1 of module M00018.
2) 4-Phospho-L-aspartate <=> L-Aspartate 4-semialdehyde. Reaction R02291 (asd), as in step 2 of module M00018.
3) L-Aspartate 4-semialdehyde <=> (2S,4S)-4-Hydroxy-2,3,4,5-tetrahydrodipicolinate. L-Aspartate 4-semialdehyde + Pyruvate <=> (2S,4S)-4-Hydroxy-2,3,4,5-tetrahydrodipicolinate + H2O (R10147, EC 4.3.3.7). Catalysed by 4-hydroxy-tetrahydrodipicolinate synthase: dapA (CCOY_07545).
4) (2S,4S)-4-Hydroxy-2,3,4,5-tetrahydrodipicolinate <=> 2,3,4,5-Tetrahydrodipicolinate. 2,3,4,5-Tetrahydrodipicolinate + NAD+ + H2O <=> (2S,4S)-4-Hydroxy-2,3,4,5-tetrahydrodipicolinate + NADH + H+ (R04198, EC 1.17.1.8). Catalysed by 4-hydroxy-tetrahydrodipicolinate reductase: dapB (CCOY_07555). Alternatively: 2,3,4,5-Tetrahydrodipicolinate + NADP+ + H2O <=> (2S,4S)-4-Hydroxy-2,3,4,5-tetrahydrodipicolinate + NADPH + H+ (R04199, EC 1.17.1.8). Catalysed by 4-hydroxy-tetrahydrodipicolinate reductase: dapB.
5) 2,3,4,5-Tetrahydrodipicolinate <=> LL-2,6-Diaminoheptanedioate. Reaction R07613. No gene is listed for this step.
6) LL-2,6-Diaminoheptanedioate <=> meso-2,6-Diaminoheptanedioate (R02735, EC 5.1.1.7). Catalysed by diaminopimelate epimerase: dapF (CCOY_07405).
7) meso-2,6-Diaminoheptanedioate <=> L-Lysine. meso-2,6-Diaminoheptanedioate <=> L-Lysine + CO2 (R00451, EC 4.1.1.20). Catalysed by diaminopimelate decarboxylase: lysA (CCOY_05335).

[Menaquinone biosynthesis, chorismate (+ polyprenyl-PP) => menaquinol (module M00116, partly present)]
1) Chorismate <=> Isochorismate (R01717, EC 5.4.4.2). Catalysed by isochorismate synthase: dhbC (CCOY_05725).
2) Isochorismate <=> 2-Succinyl-5-enolpyruvyl-6-hydroxy-3-cyclohexene-1-carboxylate. Isochorismate + 2-Oxoglutarate <=> 2-Succinyl-5-enolpyruvyl-6-hydroxy-3-cyclohexene-1-carboxylate + CO2 (R08165, EC 2.2.1.9). Catalysed by 2-succinyl-5-enolpyruvyl-6-hydroxy-3-cyclohexene-1-carboxylate synthase: menD (CCOY_01740).
3) 2-Succinyl-5-enolpyruvyl-6-hydroxy-3-cyclohexene-1-carboxylate <=> (1R,6R)-6-Hydroxy-2-succinylcyclohexa-2,4-diene-1-carboxylate. Reaction R08166. No gene is listed for this step.
4) (1R,6R)-6-Hydroxy-2-succinylcyclohexa-2,4-diene-1-carboxylate <=> 2-Succinylbenzoate. 2-Succinylbenzoate + H2O <=> (1R,6R)-6-Hydroxy-2-succinylcyclohexa-2,4-diene-1-carboxylate (R04031, EC 4.2.1.113). Catalysed by o-succinylbenzoate synthase: CCOY_01725.
5) 2-Succinylbenzoate <=> 2-Succinylbenzoyl-CoA. ATP + 2-Succinylbenzoate + CoA <=> AMP + Diphosphate + 2-Succinylbenzoyl-CoA (R04030, EC 6.2.1.26). Catalysed by o-succinylbenzoate---CoA ligase: menE (CCOY_01660).
6) 2-Succinylbenzoyl-CoA <=> 1,4-Dihydroxy-2-naphthoyl-CoA. 2-Succinylbenzoyl-CoA <=> 1,4-Dihydroxy-2-naphthoyl-CoA + H2O (R07263, EC 4.1.3.36). Catalysed by naphthoate synthase: menB (CCOY_01700).
7) 1,4-Dihydroxy-2-naphthoyl-CoA <=> 1,4-Dihydroxy-2-naphthoate. Reaction R07262. No gene is listed for this step.
8) 1,4-Dihydroxy-2-naphthoate + all-trans-Polyprenyl diphosphate <=> Demethylmenaquinol. all-trans-Polyprenyl diphosphate + 1,4-Dihydroxy-2-naphthoate <=> Demethylmenaquinol + Diphosphate + CO2 (R10757, EC 2.5.1.74). Catalysed by 1,4-dihydroxy-2-naphthoate polyprenyltransferase: menA (CCOY_01380).
9) Demethylmenaquinol <=> Menaquinol. Demethylmenaquinol + S-Adenosyl-L-methionine <=> Menaquinol + S-Adenosyl-L-homocysteine (R09736, EC 2.1.1.163). Catalysed by demethylmenaquinone methyltransferase / 2-methoxy-6-polyprenyl-1,4-benzoquinol methylase: ubiE (CCOY_01775).

[Shikimate pathway, phosphoenolpyruvate + erythrose-4P => chorismate (module M00022, partly present)]
1) Phosphoenolpyruvate + D-Erythrose 4-phosphate <=> 2-Dehydro-3-deoxy-D-arabino-heptonate 7-phosphate. Phosphoenolpyruvate + D-Erythrose 4-phosphate + H2O <=> 2-Dehydro-3-deoxy-D-arabino-heptonate 7-phosphate + Orthophosphate (R01826, EC 2.5.1.54). Catalysed by 3-deoxy-7-phosphoheptulonate synthase: aroG (CCOY_08290).
2) 2-Dehydro-3-deoxy-D-arabino-heptonate 7-phosphate <=> 3-Dehydroquinate. 2-Dehydro-3-deoxy-D-arabino-heptonate 7-phosphate <=> 3-Dehydroquinate + Orthophosphate (R03083, EC 4.2.3.4). Catalysed by 3-dehydroquinate synthase: aroB (CCOY_06945).
3) 3-Dehydroquinate <=> 3-Dehydroshikimate. 3-Dehydroquinate <=> 3-Dehydroshikimate + H2O (R03084, EC 4.2.1.10). Catalysed by 3-dehydroquinate dehydratase II: aroQ (CCOY_06940).
4) 3-Dehydroshikimate <=> Shikimate. Reaction R02413. No gene is listed for this step.
5) Shikimate <=> Shikimate 3-phosphate. ATP + Shikimate <=> ADP + Shikimate 3-phosphate (R02412, EC 2.7.1.71). Catalysed by shikimate kinase: aroK (CCOY_06950).
6) Shikimate 3-phosphate <=> 5-O-(1-Carboxyvinyl)-3-phosphoshikimate. Phosphoenolpyruvate + Shikimate 3-phosphate <=> Orthophosphate + 5-O-(1-Carboxyvinyl)-3-phosphoshikimate (R03460, EC 2.5.1.19). Catalysed by 3-phosphoshikimate 1-carboxyvinyltransferase: aroA (CCOY_02935).
7) 5-O-(1-Carboxyvinyl)-3-phosphoshikimate <=> Chorismate. 5-O-(1-Carboxyvinyl)-3-phosphoshikimate <=> Chorismate + Orthophosphate (R01714, EC 4.2.3.5). Catalysed by chorismate synthase: aroC (CCOY_06955).

[Ornithine-ammonia cycle (module M00978, partly present)]
1) Ammonia <=> L-Glutamine. ATP + L-Glutamate + Ammonia <=> ADP + Orthophosphate + L-Glutamine (R00253, EC 6.3.1.2). Catalysed by glutamine synthetase: glnA1 (CCOY_00790), glnA2 (CCOY_08445), glnA3 (CCOY_08500).
2) L-Glutamine <=> Carbamoyl phosphate. 2 ATP + L-Glutamine + HCO3- + H2O <=> 2 ADP + Orthophosphate + L-Glutamate + Carbamoyl phosphate (R00575, EC 6.3.5.5). Catalysed by carbamoyl-phosphate synthase large subunit: carB (CCOY_06885).
3) Carbamoyl phosphate <=> L-Citrulline. Carbamoyl phosphate + L-Ornithine <=> Orthophosphate + L-Citrulline (R01398, EC 2.1.3.3). Catalysed by ornithine carbamoyltransferase: argF (CCOY_06055).
4) L-Citrulline <=> N-(L-Arginino)succinate. ATP + L-Citrulline + L-Aspartate <=> AMP + Diphosphate + N-(L-Arginino)succinate (R01954, EC 6.3.4.5). Catalysed by argininosuccinate synthase: argG (CCOY_06065).
5) N-(L-Arginino)succinate <=> L-Arginine. N-(L-Arginino)succinate <=> Fumarate + L-Arginine (R01086, EC 4.3.2.1). Catalysed by argininosuccinate lyase: argH (CCOY_06070).
6) L-Arginine <=> CO2 + Ammonia. Reaction R13308. No gene is listed for this step.

[Glyoxylate cycle (module M00012, partly present)]
1) Acetyl-CoA + Oxaloacetate <=> Citrate. Citrate + CoA <=> Acetyl-CoA + H2O + Oxaloacetate (R00351, EC 2.3.3.1, 2.3.3.5). Catalysed by citrate synthase: gltA1 (CCOY_03825); 2-methylcitrate synthase: prpC1 (CCOY_02685).
2) Citrate <=> cis-Aconitate. Citrate <=> cis-Aconitate + H2O (R01325, EC 4.2.1.3). Catalysed by aconitate hydratase: acn (CCOY_06590).
3) cis-Aconitate <=> Isocitrate. Isocitrate <=> cis-Aconitate + H2O (R01900, EC 4.2.1.3). Catalysed by aconitate hydratase: acn.
4) Isocitrate <=> Glyoxylate. Reaction R00479. No gene is listed for this step.
5) Acetyl-CoA + Glyoxylate => (S)-Malate. Reaction R00472 or R00473 then R10612. No gene is listed for this step.
6) (S)-Malate <=> Oxaloacetate. (S)-Malate + NAD+ <=> Oxaloacetate + NADH + H+ (R00342, EC 1.1.1.37). Catalysed by malate dehydrogenase: mdh (CCOY_09365).

[Phenylalanine biosynthesis, chorismate => phenylpyruvate => phenylalanine (module M00024, partly present)]
1) Chorismate <=> Prephenate (R01715, EC 5.4.99.5). Catalysed by chorismate mutase: CCOY_03960.
2) Prephenate <=> Phenylpyruvate. Prephenate <=> Phenylpyruvate + H2O + CO2 (R01373, EC 4.2.1.51). Catalysed by prephenate dehydratase: pheA (CCOY_11300).
3) Phenylpyruvate <=> L-Phenylalanine. L-Phenylalanine + 2-Oxoglutarate <=> Phenylpyruvate + L-Glutamate (R00694, EC 2.6.1.9). Catalysed by histidinol-phosphate aminotransferase: pat (CCOY_04410).

[C10-C20 isoprenoid biosynthesis, bacteria (module M00364, partly present)]
1) Dimethylallyl diphosphate + Isopentenyl diphosphate <=> Geranyl diphosphate. Dimethylallyl diphosphate + Isopentenyl diphosphate <=> Diphosphate + Geranyl diphosphate (R01658, EC 2.5.1.1). Catalysed by geranylgeranyl diphosphate synthase, type I: CCOY_08270.
2) Geranyl diphosphate + Isopentenyl diphosphate <=> trans,trans-Farnesyl diphosphate. Geranyl diphosphate + Isopentenyl diphosphate <=> Diphosphate + trans,trans-Farnesyl diphosphate (R02003, EC 2.5.1.10). Catalysed by geranylgeranyl diphosphate synthase, type I: CCOY_08270.
3) trans,trans-Farnesyl diphosphate + Isopentenyl diphosphate <=> Geranylgeranyl diphosphate. trans,trans-Farnesyl diphosphate + Isopentenyl diphosphate <=> Diphosphate + Geranylgeranyl diphosphate (R02061, EC 2.5.1.29). Catalysed by geranylgeranyl diphosphate synthase, type I: CCOY_08270.

[Trehalose biosynthesis, D-glucose-1P => trehalose (module M00565, partly present)]
1) D-Glucose 1-phosphate <=> ADP-glucose. ATP + D-Glucose 1-phosphate <=> Diphosphate + ADP-glucose (R00948, EC 2.7.7.27). Catalysed by glucose-1-phosphate adenylyltransferase: glgC (CCOY_05005).
2) ADP-glucose <=> Amylose. Reaction R02421. No gene is listed for this step.
3) Amylose <=> Starch (R02110, EC 2.4.1.18). Catalysed by 1,4-alpha-glucan branching enzyme: glgB (CCOY_05460).
4) Starch <=> Maltodextrin. Starch + n H2O <=> (n+1) Maltodextrin (R11261, EC 3.2.1.68). Catalysed by isoamylase: glgX (CCOY_08045).
5) Maltodextrin <=> 1-alpha-D-[(1->4)-alpha-D-Glucosyl](n-1)-alpha-D-glucopyranoside. Reaction R01824. No gene is listed for this step.
6) 1-alpha-D-[(1->4)-alpha-D-Glucosyl](n-1)-alpha-D-glucopyranoside <=> alpha,alpha-Trehalose. Reaction R11256. No gene is listed for this step.

[Further reactions]
- N-(5'-Phospho-D-1'-ribulosylformimino)-5-amino-1-(5''-phospho-D-ribosyl)-4-imidazolecarboxamide <=> D-erythro-1-(Imidazol-4-yl)glycerol 3-phosphate. N-(5'-Phospho-D-1'-ribulosylformimino)-5-amino-1-(5''-phospho-D-ribosyl)-4-imidazolecarboxamide + L-Glutamine <=> D-erythro-1-(Imidazol-4-yl)glycerol 3-phosphate + 1-(5'-Phosphoribosyl)-5-amino-4-imidazolecarboxamide + L-Glutamate (R04558, EC 4.3.2.10). Catalysed by imidazole glycerol-phosphate synthase subunit HisH: hisH (CCOY_08015).
- 3-(Imidazol-4-yl)-2-oxopropyl phosphate <=> L-Histidinol phosphate. L-Histidinol phosphate + 2-Oxoglutarate <=> 3-(Imidazol-4-yl)-2-oxopropyl phosphate + L-Glutamate (R03243, EC 2.6.1.9). Catalysed by histidinol-phosphate aminotransferase: pat.
- L-Histidinol <=> L-Histidinal. L-Histidinol + NAD+ <=> L-Histidinal + NADH + H+ (R03012, EC 1.1.1.23). Catalysed by histidinol dehydrogenase: hisD (CCOY_05120).
- L-Histidinal <=> L-Histidine. L-Histidinal + H2O + NAD+ <=> L-Histidine + NADH + H+ (R01163, EC 1.1.1.23). Catalysed by histidinol dehydrogenase: hisD.
- 2-Phosphoglycolate <=> Glycolate. 2-Phosphoglycolate + H2O <=> Glycolate + Orthophosphate (R01334, EC 3.1.3.18). Catalysed by phosphoglycolate phosphatase: CCOY_08570.
- Hydrogen peroxide <=> Oxygen. 2 Hydrogen peroxide <=> Oxygen + 2 H2O (R00009, EC 1.11.1.6). Catalysed by catalase: katA (CCOY_00165).
- Glycine <=> L-Serine. 5,10-Methylenetetrahydrofolate + Glycine + H2O <=> Tetrahydrofolate + L-Serine (R00945, EC 2.1.2.1). Catalysed by glycine hydroxymethyltransferase: glyA1 (CCOY_04540).
- Glycine <=> Ammonia. Glycine + Tetrahydrofolate + NAD+ <=> 5,10-Methylenetetrahydrofolate + Ammonia + CO2 + NADH + H+ (R01221, EC 1.4.1.27). Catalysed by glycine cleavage system P protein (glycine dehydrogenase): gcvP (CCOY_08410); dihydrolipoyl dehydrogenase: lpd (CCOY_01060); glycine cleavage system T protein (aminomethyltransferase): gcvT (CCOY_08415); glycine cleavage system H protein: gcvH (CCOY_08420).
- 2-Methoxy-6-all-trans-polyprenyl-1,4-benzoquinol <=> 5-Methoxy-2-methyl-3-(all-trans-polyprenyl)benzene-1,4-diol. S-Adenosyl-L-methionine + 2-Methoxy-6-all-trans-polyprenyl-1,4-benzoquinol <=> S-Adenosyl-L-homocysteine + 5-Methoxy-2-methyl-3-(all-trans-polyprenyl)benzene-1,4-diol (R09737, EC 2.1.1.201). Catalysed by demethylmenaquinone methyltransferase / 2-methoxy-6-polyprenyl-1,4-benzoquinol methylase: ubiE.
- D-Fructose 6-phosphate <=> D-Mannose 6-phosphate. D-Mannose 6-phosphate <=> D-Fructose 6-phosphate (R00772, EC 5.3.1.8). Catalysed by mannose-6-phosphate isomerase: manA (CCOY_02860).
- D-Mannose 6-phosphate <=> D-Mannose 1-phosphate (R01818, EC 5.4.2.8). Catalysed by phosphomannomutase: algC (CCOY_02855).
- D-Mannose 1-phosphate <=> GDP-mannose. GTP + D-Mannose 1-phosphate <=> Diphosphate + GDP-mannose (R00885, EC 2.7.7.13). Catalysed by mannose-1-phosphate guanylyltransferase: hddC (CCOY_02835).
- Uroporphyrinogen III <=> Precorrin 2. 2 S-Adenosyl-L-methionine + Uroporphyrinogen III <=> 2 S-Adenosyl-L-homocysteine + Precorrin 2 (R03194, EC 2.1.1.107). Catalysed by uroporphyrin-III C-methyltransferase: sumT (CCOY_07705); uroporphyrinogen III methyltransferase / synthase: cysG.
- Anthraniloyl-CoA <=> 2-Methylquinolin-4-ol. Anthraniloyl-CoA + 2 Malonyl-CoA <=> 2-Methylquinolin-4-ol + 3 CO2 + 3 CoA (R12049, EC 2.3.1.-). Catalysed by acyl carrier protein: acpM (CCOY_08645).
- Indoleglycerol phosphate <=> Indole. Indoleglycerol phosphate <=> Indole + D-Glyceraldehyde 3-phosphate (R02340, EC 4.2.1.20). Catalysed by tryptophan synthase alpha chain: trpA; tryptophan synthase beta chain: trpB.
- L-Methionine <=> S-Adenosyl-L-methionine. Orthophosphate + Diphosphate + S-Adenosyl-L-methionine <=> ATP + L-Methionine + H2O (R00177, EC 2.5.1.6). Catalysed by S-adenosylmethionine synthetase: metK1 (CCOY_06855).
- (R)-Pantoate + beta-Alanine <=> Pantothenate. ATP + (R)-Pantoate + beta-Alanine <=> AMP + Diphosphate + Pantothenate (R02473, EC 6.3.2.1). Catalysed by pantoate--beta-alanine ligase: panC (CCOY_10270).
- Fe-coproporphyrin III <=> Heme. Fe-coproporphyrin III + 2 Hydrogen peroxide <=> Heme + 2 CO2 + 4 H2O (R11522, EC 1.3.98.5). Catalysed by hydrogen peroxide-dependent heme synthase: CCOY_07190.
- L-Arogenate <=> L-Phenylalanine. L-Arogenate <=> L-Phenylalanine + H2O + CO2 (R00691, EC 4.2.1.51). Catalysed by prephenate dehydratase: pheA.
- trans,trans-Farnesyl diphosphate <=> di-trans,poly-cis-Undecaprenyl diphosphate. trans,trans-Farnesyl diphosphate + 8 Isopentenyl diphosphate <=> di-trans,poly-cis-Undecaprenyl diphosphate + 8 Diphosphate (R06447, EC 2.5.1.31). Catalysed by undecaprenyl diphosphate synthase: CCOY_09045.
- Acetyl-CoA <=> Malonyl-CoA. ATP + Acetyl-CoA + HCO3- <=> ADP + Orthophosphate + Malonyl-CoA (R00742, EC 6.4.1.2). Catalysed by acetyl-CoA/propionyl-CoA/long-chain acyl-CoA carboxylase, biotin carboxylase, biotin carboxyl carrier protein: accA1 (CCOY_02570), accA2 (CCOY_02725), accC (CCOY_04220).
- Acetaldehyde <=> Acetate. Acetaldehyde + NADP+ + H2O <=> Acetate + NADPH + H+ (R00711, EC 1.2.1.-). Catalysed by aldehyde dehydrogenase: thcA (CCOY_10830).
- Pyruvate <=> Phosphoenolpyruvate. ATP + Pyruvate <=> ADP + Phosphoenolpyruvate (R00200, EC 2.7.1.40). Catalysed by pyruvate kinase: pyk (CCOY_07990).
- Pyruvate <=> Acetyl-CoA. Pyruvate + CoA + NAD+ <=> Acetyl-CoA + CO2 + NADH + H+ (R00209, EC 1.2.1.104). Catalysed by pyruvate dehydrogenase E1 component: aceE (CCOY_08630); dihydrolipoyl dehydrogenase: lpd; pyruvate dehydrogenase E2 component (dihydrolipoyllysine-residue acetyltransferase): aceF (CCOY_08400).
- Oxaloacetate <=> Phosphoenolpyruvate. GTP + Oxaloacetate <=> GDP + Phosphoenolpyruvate + CO2 (R00431, EC 4.1.1.32). Catalysed by phosphoenolpyruvate carboxykinase (GTP): pckG (CCOY_11080).
